# Cardiolipin Biosynthesis CL(22:5(7Z,10Z,13Z,16Z,19Z)/20:2(11Z,14Z)/18:1(9Z)/20:4(5Z,8Z,11Z,14Z)) (SMP0247614)

Organism: Homo sapiens
Category: Metabolite Pathway / Metabolic

## Reactions among these elements
1. Dihydroxyacetone phosphate + NADH => Glycerol 3-phosphate + NAD; catalysed by Glycerol-3-phosphate dehydrogenase [NAD(+)], cytoplasmic (GPD1)
2. Clupanodonoyl-CoA + Glycerol 3-phosphate => Coenzyme A + LysoPA(22:5(7Z,10Z,13Z,16Z,19Z)/0:0); catalysed by Glycerol-3-phosphate acyltransferase (GPAM)

## Proteins
Glycerol-3-phosphate dehydrogenase [NAD(+)], cytoplasmic (GPD1, P21695); 1-Acyl-sn-glycerol-3-phosphate acyltransferase epsilon (AGPAT5, Q9NUQ2); Phosphatidate cytidylyltransferase 2 (CDS2, O95674); CDP-diacylglycerol--glycerol-3-phosphate 3-phosphatidyltransferase, mitochondrial (PGS1, Q32NB8); Phosphatidylglycerophosphatase and protein-tyrosine phosphatase 1 (PTPMT1, Q8WUK0); Cardiolipin synthase (CRLS1, Q9UJA2); Glycerol-3-phosphate acyltransferase

## Genes in the diagram
GPAM

## Metabolites
CDP-DG(18:1(9Z)/20:4(5Z,8Z,11Z,14Z)); Clupanodonoyl-CoA; Coenzyme A; Cytidine monophosphate; Cytidine triphosphate; Dihydroxyacetone phosphate; Eicosadienoyl-CoA; Glycerol 3-phosphate; Hydrogen Ion; LysoPA(22:5(7Z,10Z,13Z,16Z,19Z)/0:0); NAD; NADH; PA(22:5(7Z,10Z,13Z,16Z,19Z)/20:2(11Z,14Z)); PG(16:0/16:0); Phosphate; Pyrophosphate; Water

## Description
Cardiolipin (CL) is an important component of the inner mitochondrial membrane where it constitutes about 20% of the total lipid composition. It is essential for the optimal function of numerous enzymes that are involved in mitochondrial energy metabolism (Wikipedia). Cardiolipin biosynthesis occurs mainly in the mitochondria, but there also exists an alternative synthesis route for CDP-diacylglycerol that takes place in the endoplasmic reticulum. This second route may supplement this pathway. All membrane-localized enzymes are coloured dark green in the image. First, dihydroxyacetone phosphate (or glycerone phosphate) from glycolysis is used by the cytosolic enzyme glycerol-3-phosphate dehydrogenase [NAD(+)] to synthesize sn-glycerol 3-phosphate. Second, the mitochondrial outer membrane enzyme glycerol-3-phosphate acyltransferase esterifies an acyl-group to the sn-1 position of sn-glycerol 3-phosphate to form 1-acyl-sn-glycerol 3-phosphate (lysophosphatidic acid or LPA). Third, the enzyme 1-acyl-sn-glycerol-3-phosphate acyltransferase converts LPA into phosphatidic acid (PA or 1,2-diacyl-sn-glycerol 3-phosphate) by esterifying an acyl-group to the sn-2 position of the glycerol backbone. PA is then transferred to the inner mitochondrial membrane to continue cardiolipin synthesis. Fourth, magnesium-dependent phosphatidate cytidylyltransferase catalyzes the conversion of PA into CDP-diacylglycerol. Fifth, CDP-diacylglycerol--glycerol-3-phosphate 3-phosphatidyltransferase synthesizes phosphatidylglycerophosphate (PGP). Sixth, phosphatidylglycerophosphatase and protein-tyrosine phosphatase dephosphorylates PGP to form phosphatidylglycerol (PG). Last, cardiolipin synthase catalyzes the synthesis of cardiolipin by transferring a phosphatidyl group from a second CDP-diacylglycerol to PG. It requires a divalent metal cation cofactor.

## References
PMID 16678169, PMID 21173190, PMID 22409430, PMID 18238778, PMID 16460752, PMID 24549054, PMID 7772607, PMID 14702039, PMID 17974005